Pathway: Metabolic pathways - Bacillus zhangzhouensis (part 3 of 7)
KEGG pathway bzh01100
Organism: Bacillus zhangzhouensis (Prokaryotes > Bacteria > Bacilli > Bacillus)
Derived from the reference map by orthology, which does not show that the pathway is active here.
Only part of this genome's gene assignments is listed here.

Coenzyme A biosynthesis, pantothenate => CoA (module M00120, complete in this genome):
Step 4: Pantetheine 4'-phosphate <=> Dephospho-CoA. ATP + Pantetheine 4'-phosphate <=> Diphosphate + Dephospho-CoA (R03035, EC 2.7.7.3). Catalysed by pantetheine-phosphate adenylyltransferase: coaD (NF868_06495).
Step 5: Dephospho-CoA <=> CoA. ATP + Dephospho-CoA <=> ADP + CoA (R00130, EC 2.7.1.24). Catalysed by dephospho-CoA kinase: coaE (NF868_11925).

Galacturonate degradation, bacteria, galacturonate => pyruvate + glyceraldehyde-3P (module M00631, complete in this genome):
Step 1: D-Galacturonate <=> D-Tagaturonate (R01983, EC 5.3.1.12). Catalysed by glucuronate isomerase: uxaC (NF868_14015).
Step 2: D-Tagaturonate <=> D-Altronate. D-Altronate + NAD+ <=> D-Tagaturonate + NADH + H+ (R02555, EC 1.1.1.58). Catalysed by tagaturonate reductase: NF868_14005.
Step 3: D-Altronate <=> 2-Dehydro-3-deoxy-D-gluconate. D-Altronate <=> 2-Dehydro-3-deoxy-D-gluconate + H2O (R01540, EC 4.2.1.7). Catalysed by altronate hydrolase: NF868_14000.
Step 4: 2-Dehydro-3-deoxy-D-gluconate <=> 2-Dehydro-3-deoxy-6-phospho-D-gluconate. ATP + 2-Dehydro-3-deoxy-D-gluconate <=> ADP + 2-Dehydro-3-deoxy-6-phospho-D-gluconate (R01541, EC 2.7.1.45). Catalysed by 2-dehydro-3-deoxygluconokinase: NF868_15120.
Step 5: 2-Dehydro-3-deoxy-6-phospho-D-gluconate <=> Pyruvate + D-Glyceraldehyde 3-phosphate. 2-Dehydro-3-deoxy-6-phospho-D-gluconate <=> D-Glyceraldehyde 3-phosphate + Pyruvate (R05605, EC 4.1.2.14). Catalysed by 2-dehydro-3-deoxyphosphogluconate aldolase / (4S)-4-hydroxy-2-oxoglutarate aldolase: NF868_15115.

Molybdenum cofactor biosynthesis, GTP => molybdenum cofactor (module M00880, complete in this genome):
Step 1: GTP <=> (8S)-3',8-Cyclo-7,8-dihydroguanosine 5'-triphosphate. GTP + S-Adenosyl-L-methionine + Reduced acceptor <=> (8S)-3',8-Cyclo-7,8-dihydroguanosine 5'-triphosphate + 5'-Deoxyadenosine + L-Methionine + Acceptor (R09394, EC 4.1.99.22). Catalysed by GTP 3',8-cyclase: moaA (NF868_15405).
Step 2: (8S)-3',8-Cyclo-7,8-dihydroguanosine 5'-triphosphate <=> Precursor Z. (8S)-3',8-Cyclo-7,8-dihydroguanosine 5'-triphosphate + H2O <=> Precursor Z + Diphosphate (R11372, EC 4.6.1.17). Catalysed by cyclic pyranopterin monophosphate synthase: moaC (NF868_02600).
Step 3: Precursor Z <=> Molybdopterin. Precursor Z + 2 Thiocarboxy-[sulfur-carrier protein] <=> Molybdopterin + 2 Sulfur-carrier protein (R09395, EC 2.8.1.12). Catalysed by molybdopterin synthase catalytic subunit: NF868_06160.
Step 4: Molybdopterin <=> Adenylated molybdopterin. ATP + Molybdopterin <=> Diphosphate + Adenylated molybdopterin (R09726, EC 2.7.7.75). Catalysed by molybdopterin adenylyltransferase: NF868_12075.
Step 5: Adenylated molybdopterin <=> Molybdoenzyme molybdenum cofactor. Adenylated molybdopterin + Molybdate <=> Molybdoenzyme molybdenum cofactor + AMP + H2O (R09735, EC 2.10.1.1). Catalysed by molybdopterin molybdotransferase: NF868_06150.

Adenine ribonucleotide biosynthesis, IMP => ADP,ATP (module M00049, complete in this genome):
Step 1: IMP <=> N6-(1,2-Dicarboxyethyl)-AMP. GTP + IMP + L-Aspartate <=> GDP + Orthophosphate + N6-(1,2-Dicarboxyethyl)-AMP (R01135, EC 6.3.4.4). Catalysed by adenylosuccinate synthase: NF868_16810.
Step 2: N6-(1,2-Dicarboxyethyl)-AMP <=> AMP. N6-(1,2-Dicarboxyethyl)-AMP <=> Fumarate + AMP (R01083, EC 4.3.2.2). Catalysed by adenylosuccinate lyase: purB.
Step 3: AMP <=> ADP. ATP + AMP <=> 2 ADP (R00127, EC 2.7.4.3). Catalysed by adenylate kinase: NF868_00845.
Step 4: ADP <=> ATP. ATP + NDP <=> ADP + Nucleoside triphosphate (R00331, EC 2.7.4.6). Catalysed by nucleoside-diphosphate kinase: ndk.

Polyamine biosynthesis, arginine => agmatine => putrescine => spermidine (module M00133, complete in this genome):
Step 1: L-Arginine <=> Agmatine. L-Arginine <=> Agmatine + CO2 (R00566, EC 4.1.1.19). Catalysed by arginine decarboxylase: NF868_06330.
Step 2: Agmatine <=> Putrescine. Agmatine + H2O <=> Putrescine + Urea (R01157, EC 3.5.3.11). Catalysed by agmatinase: speB (NF868_15705).
Step 3: New starting compound: S-Adenosyl-L-methionine <=> S-Adenosylmethioninamine. Reaction R00178 (speD), as in step 2 of module M00034.
Step 4: S-Adenosylmethioninamine + Putrescine <=> Spermidine. Reaction R01920 (speE), as in step 3 of module M00034.

C1-unit interconversion, prokaryotes (module M00140, complete in this genome):
Step 1: Tetrahydrofolate <=> 5,10-Methylenetetrahydrofolate. 5,10-Methylenetetrahydrofolate + Glycine + H2O <=> Tetrahydrofolate + L-Serine (R00945, EC 2.1.2.1). Catalysed by glycine hydroxymethyltransferase: NF868_15510.
Step 2: 5,10-Methylenetetrahydrofolate <=> 5,10-Methenyltetrahydrofolate. 5,10-Methylenetetrahydrofolate + NADP+ <=> 5,10-Methenyltetrahydrofolate + NADPH (R01220, EC 1.5.1.5). Catalysed by methylenetetrahydrofolate dehydrogenase (NADP+) / methenyltetrahydrofolate cyclohydrolase: folD (NF868_09825).
Step 3: 5,10-Methenyltetrahydrofolate <=> 10-Formyltetrahydrofolate. 5,10-Methenyltetrahydrofolate + H2O <=> 10-Formyltetrahydrofolate + H+ (R01655, EC 3.5.4.9). Catalysed by methylenetetrahydrofolate dehydrogenase (NADP+) / methenyltetrahydrofolate cyclohydrolase: folD.
Step 4: 10-Formyltetrahydrofolate <=> Tetrahydrofolate. Tetrahydrofolate + Formate + ATP <=> ADP + Orthophosphate + 10-Formyltetrahydrofolate (R00943, EC 6.3.4.3). Catalysed by formate--tetrahydrofolate ligase: NF868_08675.

Assimilatory sulfate reduction, sulfate => H2S (module M00176, complete in this genome):
Step 1: Sulfate <=> Adenylyl sulfate. ATP + Sulfate <=> Diphosphate + Adenylyl sulfate (R00529, EC 2.7.7.4). Catalysed by sulfate adenylyltransferase: sat (NF868_06815).
Step 2: Adenylyl sulfate <=> 3'-Phosphoadenylyl sulfate. ATP + Adenylyl sulfate <=> ADP + 3'-Phosphoadenylyl sulfate (R00509, EC 2.7.1.25). Catalysed by adenylylsulfate kinase: cysC (NF868_06820).
Step 3: 3'-Phosphoadenylyl sulfate <=> Sulfite. Thioredoxin + 3'-Phosphoadenylyl sulfate <=> Thioredoxin disulfide + Sulfite + Adenosine 3',5'-bisphosphate (R02021, EC 1.8.4.8). Catalysed by phosphoadenosine phosphosulfate reductase: NF868_06805.
Step 4: Sulfite <=> Hydrogen sulfide. Hydrogen sulfide + 3 NADP+ + 3 H2O <=> Sulfite + 3 NADPH + 3 H+ (R00858, EC 1.8.1.2). Catalysed by sulfite reductase (NADPH) flavoprotein alpha-component: NF868_08055; sulfite reductase (NADPH) hemoprotein beta-component: cysI (NF868_08060).

Betaine biosynthesis, choline => betaine (module M00555, complete in this genome):
Step 1: Choline <=> Betaine aldehyde. Choline + NAD+ <=> Betaine aldehyde + NADH + H+ (R08557, EC 1.1.1.1). Catalysed by choline dehydrogenase: NF868_12950. Alternatively: Choline + NADP+ <=> Betaine aldehyde + NADPH + H+ (R08558, EC 1.1.1.1). Catalysed by choline dehydrogenase: NF868_12950.
Step 2: Betaine aldehyde <=> Betaine. Betaine aldehyde + NAD+ + H2O <=> Betaine + NADH + 2 H+ (R02565, EC 1.2.1.8). Catalysed by betaine-aldehyde dehydrogenase: betB (NF868_12955). Alternatively: Betaine aldehyde + NADP+ + H2O <=> Betaine + NADPH + 2 H+ (R02566, EC 1.2.1.8). Catalysed by betaine-aldehyde dehydrogenase: betB.

Glycine cleavage system (module M00621, complete in this genome):
Step 1: Glycine + Lipoylprotein <=> [Protein]-S8-aminomethyldihydrolipoyllysine + CO2 (R03425, EC 1.4.4.2). Catalysed by glycine cleavage system P protein (glycine dehydrogenase) subunit 1: gcvPA (NF868_09950); glycine cleavage system P protein (glycine dehydrogenase) subunit 2: gcvPB (NF868_09945).
Step 2: [Protein]-S8-aminomethyldihydrolipoyllysine + Tetrahydrofolate <=> Dihydrolipoylprotein + 5,10-Methylenetetrahydrofolate + Ammonia (R04125, EC 2.1.2.10). Catalysed by glycine cleavage system T protein (aminomethyltransferase): gcvT (NF868_09955).
Step 3: Dihydrolipoylprotein <=> Lipoylprotein. Dihydrolipoylprotein + NAD+ <=> Lipoylprotein + NADH + H+ (R03815, EC 1.8.1.4). Catalysed by dihydrolipoyl dehydrogenase: lpdA.
Step 4: From the substrate of step 2: Glycine + Tetrahydrofolate <=> Ammonia + 5,10-Methylenetetrahydrofolate. Glycine + Tetrahydrofolate + NAD+ <=> 5,10-Methylenetetrahydrofolate + Ammonia + CO2 + NADH + H+ (R01221, EC 1.4.1.27). Catalysed by glycine cleavage system P protein (glycine dehydrogenase) subunit 1: gcvPA; glycine cleavage system P protein (glycine dehydrogenase) subunit 2: gcvPB; dihydrolipoyl dehydrogenase: lpdA; glycine cleavage system T protein (aminomethyltransferase): gcvT; glycine cleavage system H protein: gcvH (NF868_13850).

Leucine biosynthesis, 2-oxoisovalerate => 2-oxoisocaproate (module M00432, complete in this genome):
Step 1: 3-Methyl-2-oxobutanoic acid + Acetyl-CoA <=> alpha-Isopropylmalate. alpha-Isopropylmalate + CoA <=> Acetyl-CoA + 3-Methyl-2-oxobutanoic acid + H2O (R01213, EC 2.3.3.13). Catalysed by 2-isopropylmalate synthase: NF868_11165.
Step 2: alpha-Isopropylmalate => (2R,3S)-3-Isopropylmalate. alpha-Isopropylmalate <=> 2-Isopropylmaleate + H2O (R03968, EC 4.2.1.33). Catalysed by 3-isopropylmalate/(R)-2-methylmalate dehydratase large subunit: leuC (NF868_11155); 3-isopropylmalate/(R)-2-methylmalate dehydratase small subunit: leuD (NF868_11150). Then: (2R,3S)-3-Isopropylmalate <=> 2-Isopropylmaleate + H2O (R04001, EC 4.2.1.33). Catalysed by 3-isopropylmalate/(R)-2-methylmalate dehydratase large subunit: leuC; 3-isopropylmalate/(R)-2-methylmalate dehydratase small subunit: leuD.
Step 3: (2R,3S)-3-Isopropylmalate <=> 4-Methyl-2-oxopentanoate. (2R,3S)-3-Isopropylmalate + NAD+ <=> (2S)-2-Isopropyl-3-oxosuccinate + NADH + H+ (R04426, EC 1.1.1.85). Catalysed by 3-isopropylmalate dehydrogenase: leuB (NF868_11160). Then: 4-Methyl-2-oxopentanoate + CO2 <=> (2S)-2-Isopropyl-3-oxosuccinate (R01652). Non-enzymatic.

Fatty acid biosynthesis, initiation (module M00082, complete in this genome):
Step 1: Acetyl-CoA <=> Malonyl-CoA. ATP + Acetyl-CoA + HCO3- <=> ADP + Orthophosphate + Malonyl-CoA (R00742, EC 6.4.1.2). Catalysed by acetyl-CoA carboxylase, biotin carboxylase subunit: accC (NF868_09840); acetyl-CoA carboxylase carboxyl transferase subunit alpha: accA (NF868_11995); acetyl-CoA carboxylase carboxyl transferase subunit beta: accD (NF868_12000); acetyl-CoA carboxylase biotin carboxyl carrier protein: accB (NF868_09845).
Step 2: Malonyl-CoA <=> Malonyl-[acyl-carrier protein]. Malonyl-CoA + Acyl-carrier protein <=> CoA + Malonyl-[acyl-carrier protein] (R01626, EC 2.3.1.39). Catalysed by [acyl-carrier-protein] S-malonyltransferase: fabD (NF868_06970).
Step 3: From the substrate of step 1: Acetyl-CoA <=> Acetyl-[acyl-carrier protein]. Reaction R01624.
Step 4: Acetyl-[acyl-carrier protein] + Malonyl-[acyl-carrier protein] <=> Acetoacetyl-[acp]. Reaction R04355 (fabF), as in step 1 of module M00083.
* Alternative to steps 3-4: Acetyl-CoA + Malonyl-[acyl-carrier protein] <=> Acetoacetyl-[acp]. Acetyl-CoA + Malonyl-[acyl-carrier protein] <=> Acetoacetyl-[acp] + CoA + CO2 (R10707, EC 2.3.1.180). Catalysed by 3-oxoacyl-[acyl-carrier-protein] synthase III: NF868_05040.

dTDP-L-Rha biosynthesis, Glc-1P => dTDP-L-Rha (module M00793, complete in this genome):
Step 1: D-Glucose 1-phosphate <=> dTDP-glucose. dTTP + D-Glucose 1-phosphate <=> Diphosphate + dTDP-glucose (R02328, EC 2.7.7.24). Catalysed by glucose-1-phosphate thymidylyltransferase: NF868_15840.
Step 2: dTDP-glucose <=> dTDP-4-oxo-6-deoxy-D-glucose. dTDP-glucose <=> dTDP-4-oxo-6-deoxy-D-glucose + H2O (R06513, EC 4.2.1.46). Catalysed by dTDP-glucose 4,6-dehydratase: rfbB (NF868_15835).
Step 3: dTDP-4-oxo-6-deoxy-D-glucose <=> dTDP-4-dehydro-beta-L-rhamnose (R06514, EC 5.1.3.13). Catalysed by dTDP-4-dehydrorhamnose 3,5-epimerase: NF868_15825.
Step 4: dTDP-4-dehydro-beta-L-rhamnose <=> dTDP-L-rhamnose. dTDP-L-rhamnose + NADP+ <=> dTDP-4-dehydro-beta-L-rhamnose + NADPH + H+ (R02777, EC 1.1.1.133). Catalysed by dTDP-4-dehydrorhamnose reductase: rfbD (NF868_15830).

Bacilysin biosynthesis, prephenate => bacilysin (module M00787, complete in this genome):
Step 1: Prephenate <=> 3-[(4R)-4-Hydroxycyclohexa-1,5-dien-1-yl]-2-oxopropanoate. Prephenate <=> 3-[(4R)-4-Hydroxycyclohexa-1,5-dien-1-yl]-2-oxopropanoate + CO2 (R10934, EC 4.1.1.100). Catalysed by prephenate decarboxylase: NF868_15795.
Step 2: 3-[(4R)-4-Hydroxycyclohexa-1,5-dien-1-yl]-2-oxopropanoate <=> 3-[(1E,4R)-4-Hydroxycyclohex-2-en-1-ylidene]-2-oxopropanoate (R11065, EC 5.3.3.19). Catalysed by 3-[(4R)-4-hydroxycyclohexa-1,5-dien-1-yl]-2-oxopropanoate isomerase: NF868_15800.
Step 3: 3-[(1E,4R)-4-Hydroxycyclohex-2-en-1-ylidene]-2-oxopropanoate <=> (3E)-3-[(1R,5R,6S)-5-Hydroxy-7-oxabicyclo[4.1.0]heptan-2-ylidene]-2-oxopropanoate. Reaction R11066.
Step 4: (3E)-3-[(1R,5R,6S)-5-Hydroxy-7-oxabicyclo[4.1.0]heptan-2-ylidene]-2-oxopropanoate <=> 3-[(1R,2S,5R,6S)-5-Hydroxy-7-oxabicyclo[4.1.0]heptan-2-yl]-2-oxopropanoate. Reaction R11067.
Step 5: 3-[(1R,2S,5R,6S)-5-Hydroxy-7-oxabicyclo[4.1.0]heptan-2-yl]-2-oxopropanoate <=> L-Dihydroanticapsin. Reaction R11068.
Step 6: L-Dihydroanticapsin <=> L-Anticapsin. L-Dihydroanticapsin + NAD+ <=> L-Anticapsin + NADH + H+ (R10917, EC 1.1.1.385). Catalysed by dihydroanticapsin dehydrogenase: NF868_15805.
Step 7: L-Anticapsin <=> Bacilysin. L-Anticapsin + L-Alanine + ATP <=> Bacilysin + Orthophosphate + ADP (R11064, EC 6.3.2.49). Catalysed by L-alanine-L-anticapsin ligase: NF868_15810.

Proline metabolism (module M00972, complete in this genome):
Step 1: L-Ornithine <=> L-Glutamate 5-semialdehyde. L-Ornithine + 2-Oxoglutarate <=> L-Glutamate 5-semialdehyde + L-Glutamate (R00667, EC 2.6.1.13). Catalysed by ornithine--oxo-acid transaminase: NF868_14330.
Step 2: L-Glutamate 5-semialdehyde <=> (S)-1-Pyrroline-5-carboxylate. L-Glutamate 5-semialdehyde <=> (S)-1-Pyrroline-5-carboxylate + H2O (R03314). Non-enzymatic.
Step 3: (S)-1-Pyrroline-5-carboxylate <=> L-Proline. L-Proline + NAD+ <=> (S)-1-Pyrroline-5-carboxylate + NADH + H+ (R01248, EC 1.5.1.2). Catalysed by pyrroline-5-carboxylate reductase: proG (NF868_05495), proC (NF868_08205), proC (NF868_09565). Alternatively: L-Proline + NADP+ <=> (S)-1-Pyrroline-5-carboxylate + NADPH + H+ (R01251, EC 1.5.1.2). Catalysed by pyrroline-5-carboxylate reductase: proG, proC.
Step 4: L-Proline <=> (S)-1-Pyrroline-5-carboxylate. L-Proline + Quinone <=> (S)-1-Pyrroline-5-carboxylate + Hydroquinone (R01253, EC 1.5.5.2). Catalysed by proline dehydrogenase: NF868_01665.

Thiamine salvage pathway, HMP/HET => TMP (module M00899, complete in this genome):
Step 1: 5-(2-Hydroxyethyl)-4-methylthiazole <=> 4-Methyl-5-(2-phosphooxyethyl)thiazole. ATP + 5-(2-Hydroxyethyl)-4-methylthiazole <=> ADP + 4-Methyl-5-(2-phosphooxyethyl)thiazole (R04448, EC 2.7.1.50). Catalysed by hydroxyethylthiazole kinase: thiM (NF868_16065).
Step 2: New starting compound: 4-Amino-5-hydroxymethyl-2-methylpyrimidine <=> 4-Amino-2-methyl-5-(phosphooxymethyl)pyrimidine. ATP + 4-Amino-5-hydroxymethyl-2-methylpyrimidine <=> ADP + 4-Amino-2-methyl-5-(phosphooxymethyl)pyrimidine (R03471, EC 2.7.1.49). Catalysed by hydroxymethylpyrimidine/phosphomethylpyrimidine kinase: thiD (NF868_05250).
Step 3: 4-Amino-2-methyl-5-(phosphooxymethyl)pyrimidine <=> 4-Amino-5-hydroxymethyl-2-methylpyrimidine diphosphate. ATP + 4-Amino-2-methyl-5-(phosphooxymethyl)pyrimidine <=> ADP + 4-Amino-5-hydroxymethyl-2-methylpyrimidine diphosphate (R04509, EC 2.7.4.7). Catalysed by hydroxymethylpyrimidine/phosphomethylpyrimidine kinase: thiD.
Step 4: 4-Amino-5-hydroxymethyl-2-methylpyrimidine diphosphate + 4-Methyl-5-(2-phosphooxyethyl)thiazole <=> Thiamin monophosphate. 4-Amino-5-hydroxymethyl-2-methylpyrimidine diphosphate + 4-Methyl-5-(2-phosphooxyethyl)thiazole <=> Diphosphate + Thiamin monophosphate (R03223, EC 2.5.1.3). Catalysed by thiamine-phosphate pyrophosphorylase: thiE (NF868_16060).

Serine biosynthesis, glycerate-3P => serine (module M00020, complete in this genome):
Step 1: 3-Phospho-D-glycerate <=> 3-Phosphonooxypyruvate. 3-Phospho-D-glycerate + NAD+ <=> 3-Phosphonooxypyruvate + NADH + H+ (R01513, EC 1.1.1.95). Catalysed by D-3-phosphoglycerate dehydrogenase / 2-oxoglutarate reductase: serA (NF868_09240).
Step 2: 3-Phosphonooxypyruvate <=> O-Phospho-L-serine. O-Phospho-L-serine + 2-Oxoglutarate <=> 3-Phosphonooxypyruvate + L-Glutamate (R04173, EC 2.6.1.52). Catalysed by phosphoserine aminotransferase: serC (NF868_04350).
Step 3: O-Phospho-L-serine <=> L-Serine. O-Phospho-L-serine + H2O <=> L-Serine + Orthophosphate (R00582, EC 3.1.3.3). Catalysed by phosphoserine phosphatase: NF868_11870.

C10-C20 isoprenoid biosynthesis, bacteria (module M00364, complete in this genome):
Step 1: Dimethylallyl diphosphate + Isopentenyl diphosphate <=> Geranyl diphosphate. Dimethylallyl diphosphate + Isopentenyl diphosphate <=> Diphosphate + Geranyl diphosphate (R01658, EC 2.5.1.1). Catalysed by geranylgeranyl diphosphate synthase, type II: NF868_09810.
Step 2: Geranyl diphosphate + Isopentenyl diphosphate <=> trans,trans-Farnesyl diphosphate. Geranyl diphosphate + Isopentenyl diphosphate <=> Diphosphate + trans,trans-Farnesyl diphosphate (R02003, EC 2.5.1.10). Catalysed by geranylgeranyl diphosphate synthase, type II: NF868_09810.
Step 3: trans,trans-Farnesyl diphosphate + Isopentenyl diphosphate <=> Geranylgeranyl diphosphate. trans,trans-Farnesyl diphosphate + Isopentenyl diphosphate <=> Diphosphate + Geranylgeranyl diphosphate (R02061, EC 2.5.1.29). Catalysed by geranylgeranyl diphosphate synthase, type II: NF868_09810.

Proline biosynthesis, glutamate => proline (module M00015, complete in this genome):
Step 1: L-Glutamate <=> L-Glutamyl 5-phosphate. ATP + L-Glutamate <=> ADP + L-Glutamyl 5-phosphate (R00239, EC 2.7.2.11). Catalysed by glutamate 5-kinase: proB (NF868_05595).
Step 2: L-Glutamyl 5-phosphate <=> L-Glutamate 5-semialdehyde. L-Glutamate 5-semialdehyde + Orthophosphate + NADP+ <=> L-Glutamyl 5-phosphate + NADPH + H+ (R03313, EC 1.2.1.41). Catalysed by glutamate-5-semialdehyde dehydrogenase: NF868_05600.
Step 3: L-Glutamate 5-semialdehyde <=> (S)-1-Pyrroline-5-carboxylate. L-Glutamate 5-semialdehyde <=> (S)-1-Pyrroline-5-carboxylate + H2O (R03314). Non-enzymatic.
Step 4: (S)-1-Pyrroline-5-carboxylate <=> L-Proline. Reaction R01251 (proG, proC), as in step 3 of module M00972.

UDP-Glc biosynthesis, Glc => UDP-Glc (module M00549, complete in this genome):
Step 1: alpha-D-Glucose <=> alpha-D-Glucose 6-phosphate. Reaction R01786 (NF868_10085), as in step 1 of module M00001.
Step 2: alpha-D-Glucose 6-phosphate <=> D-Glucose 1-phosphate. D-Glucose 1-phosphate <=> alpha-D-Glucose 6-phosphate (R00959, EC 5.4.2.2). Catalysed by phosphoglucomutase: NF868_04005.
Step 3: D-Glucose 1-phosphate <=> UDP-glucose. UTP + D-Glucose 1-phosphate <=> Diphosphate + UDP-glucose (R00289, EC 2.7.7.9). Catalysed by UTP--glucose-1-phosphate uridylyltransferase: galU (NF868_15025).

Arginine biosynthesis, ornithine => arginine (module M00844, complete in this genome):
Step 1: Carbamoyl phosphate + L-Ornithine <=> L-Citrulline. Carbamoyl phosphate + L-Ornithine <=> Orthophosphate + L-Citrulline (R01398, EC 2.1.3.3). Catalysed by ornithine carbamoyltransferase: argF (NF868_04995).
Step 2: L-Citrulline + L-Aspartate <=> N-(L-Arginino)succinate. ATP + L-Citrulline + L-Aspartate <=> AMP + Diphosphate + N-(L-Arginino)succinate (R01954, EC 6.3.4.5). Catalysed by argininosuccinate synthase: NF868_12070.
Step 3: N-(L-Arginino)succinate <=> L-Arginine + Fumarate. N-(L-Arginino)succinate <=> Fumarate + L-Arginine (R01086, EC 4.3.2.1). Catalysed by argininosuccinate lyase: argH (NF868_12065).

Kanosamine biosynthesis, glucose-6P => kanosamine (module M00877, complete in this genome):
Step 1: D-Glucose 6-phosphate <=> 3-Dehydro-D-glucose 6-phosphate. D-Glucose 6-phosphate + NAD+ <=> 3-Dehydro-D-glucose 6-phosphate + NADH + H+ (R10519, EC 1.1.1.361). Catalysed by glucose-6-phosphate 3-dehydrogenase: NF868_01580.
Step 2: 3-Dehydro-D-glucose 6-phosphate <=> Kanosamine 6-phosphate. Kanosamine 6-phosphate + 2-Oxoglutarate <=> 3-Dehydro-D-glucose 6-phosphate + L-Glutamate (R10698, EC 2.6.1.104). Catalysed by 3-dehydro-glucose-6-phosphate---glutamate transaminase: NF868_01570.
Step 3: Kanosamine 6-phosphate <=> Kanosamine. Kanosamine 6-phosphate + H2O <=> Kanosamine + Orthophosphate (R10547, EC 3.1.3.92). Catalysed by kanosamine-6-phosphate phosphatase: NF868_01575.

Lipoic acid biosynthesis, animals and bacteria, octanoyl-ACP => dihydrolipoyl-H => dihydrolipoyl-E2 (module M00883, complete in this genome):
Step 1: Octanoyl-[acp] <=> [Glycine cleavage system H]-N6-octanoyl-L-lysine. Octanoyl-[acp] + Glycine cleavage system H <=> [Glycine cleavage system H]-N6-octanoyl-L-lysine + Acyl-carrier protein (R12428, EC 2.3.1.181). Catalysed by lipoyl(octanoyl) transferase: NF868_09935.
Step 2: [Glycine cleavage system H]-N6-octanoyl-L-lysine <=> Dihydrolipoylprotein. [Glycine cleavage system H]-N6-octanoyl-L-lysine + [Fe-S] cluster scaffold protein carrying a [4Fe-4S]2+ cluster + 2 S-Adenosyl-L-methionine + 2 Reduced [2Fe-2S] ferredoxin + 8 H+ <=> Dihydrolipoylprotein + [Fe-S] cluster scaffold protein + 2 Hydrogen sulfide + 4 Fe2+ + 2 L-Methionine + 2 5'-Deoxyadenosine + 2 Oxidized [2Fe-2S] ferredoxin (R12424, EC 2.8.1.8). Catalysed by lipoyl synthase: lipA (NF868_13695).
Step 3: Dihydrolipoylprotein <=> Enzyme N6-(dihydrolipoyl)lysine. Dihydrolipoylprotein + Lipoyl-carrier protein E2 <=> Glycine cleavage system H + Enzyme N6-(dihydrolipoyl)lysine (R12432, EC 2.3.1.204). Catalysed by lipoyl-[GcvH]:protein N-lipoyltransferase: NF868_15760.

Cysteine biosynthesis, serine => cysteine (module M00021, complete in this genome):
Step 1: L-Serine <=> O-Acetyl-L-serine. L-Serine + Acetyl-CoA <=> O-Acetyl-L-serine + CoA (R00586, EC 2.3.1.30). Catalysed by serine O-acetyltransferase: cysE (NF868_00625).
Step 2: O-Acetyl-L-serine + Hydrogen sulfide <=> L-Cysteine. O-Acetyl-L-serine + Hydrogen sulfide <=> L-Cysteine + Acetate (R00897, EC 2.5.1.47). Catalysed by cysteine synthase: cysK (NF868_00450), cysK (NF868_12415).

Assimilatory nitrate reduction, nitrate => ammonia (module M00531, complete in this genome):
Step 1: Nitrate <=> Nitrite. Reaction R00791 or R00794 or R00796 or R00798.
Step 2: Nitrite <=> Ammonia. Ammonia + 3 NAD+ + 2 H2O <=> Nitrite + 3 NADH + 3 H+ (R00787, EC 1.7.1.4). Catalysed by nitrite reductase [NAD(P)H] small subunit: nirD (NF868_08150); nitrite reductase [NAD(P)H] large subunit: nirB (NF868_08155), NF868_08165. Alternatively: Ammonia + 3 NADP+ + 2 H2O <=> Nitrite + 3 NADPH + 3 H+ (R00789, EC 1.7.1.4). Catalysed by nitrite reductase [NAD(P)H] small subunit: nirD; nitrite reductase [NAD(P)H] large subunit: nirB, NF868_08165.

UDP-Gal biosynthesis, Gal => UDP-Gal (module M00554, complete in this genome):
Step 1: alpha-D-Galactose <=> alpha-D-Galactose 1-phosphate. ATP + alpha-D-Galactose <=> ADP + alpha-D-Galactose 1-phosphate (R01092, EC 2.7.1.6). Catalysed by galactokinase: NF868_16015.
Step 2: alpha-D-Galactose 1-phosphate <=> UDP-alpha-D-galactose. UDP-glucose + alpha-D-Galactose 1-phosphate <=> D-Glucose 1-phosphate + UDP-alpha-D-galactose (R00955, EC 2.7.7.12). Catalysed by UDPglucose--hexose-1-phosphate uridylyltransferase: galT (NF868_16005).

Phosphate acetyltransferase-acetate kinase pathway, acetyl-CoA => acetate (module M00579, complete in this genome):
Step 1: Acetyl-CoA <=> Acetyl phosphate. Acetyl-CoA + Orthophosphate <=> CoA + Acetyl phosphate (R00230, EC 2.3.1.8). Catalysed by phosphate acetyltransferase: pta (NF868_15765).
Step 2: Acetyl phosphate <=> Acetate. ATP + Acetate <=> ADP + Acetyl phosphate (R00315, EC 2.7.2.1). Catalysed by acetate kinase: NF868_12080.

beta-Oxidation (module M00087, partly present):
Step 1: Palmitoyl-CoA <=> trans-Hexadec-2-enoyl-CoA. Reaction R01279.
Step 2: trans-Hexadec-2-enoyl-CoA <=> (S)-3-Hydroxyhexadecanoyl-CoA. (S)-3-Hydroxyhexadecanoyl-CoA <=> trans-Hexadec-2-enoyl-CoA + H2O (R04738, EC 4.2.1.17). Catalysed by enoyl-CoA hydratase: NF868_11740.
Step 3: (S)-3-Hydroxyhexadecanoyl-CoA <=> 3-Oxopalmitoyl-CoA. (S)-3-Hydroxyhexadecanoyl-CoA + NAD+ <=> 3-Oxopalmitoyl-CoA + NADH + H+ (R04737, EC 1.1.1.35). Catalysed by 3-hydroxyacyl-CoA dehydrogenase: NF868_13870.
Step 4: 3-Oxopalmitoyl-CoA <=> Tetradecanoyl-CoA + Acetyl-CoA. Tetradecanoyl-CoA + Acetyl-CoA <=> CoA + 3-Oxopalmitoyl-CoA (R03991, EC 2.3.1.16). Catalysed by acetyl-CoA acyltransferase: NF868_13865.
Step 5: Tetradecanoyl-CoA <=> trans-Tetradec-2-enoyl-CoA. Reaction R03990.
Step 6: trans-Tetradec-2-enoyl-CoA <=> (S)-3-Hydroxytetradecanoyl-CoA. (S)-3-Hydroxytetradecanoyl-CoA <=> trans-Tetradec-2-enoyl-CoA + H2O (R04740, EC 4.2.1.17). Catalysed by enoyl-CoA hydratase: NF868_11740.
Step 7: (S)-3-Hydroxytetradecanoyl-CoA <=> 3-Oxotetradecanoyl-CoA. (S)-3-Hydroxytetradecanoyl-CoA + NAD+ <=> 3-Oxotetradecanoyl-CoA + NADH (R04739, EC 1.1.1.35). Catalysed by 3-hydroxyacyl-CoA dehydrogenase: NF868_13870.
Step 8: 3-Oxotetradecanoyl-CoA <=> Lauroyl-CoA + Acetyl-CoA. Lauroyl-CoA + Acetyl-CoA <=> CoA + 3-Oxotetradecanoyl-CoA (R03858, EC 2.3.1.16). Catalysed by acetyl-CoA acyltransferase: NF868_13865.
Step 9: Lauroyl-CoA <=> 2-trans-Dodecenoyl-CoA. Reaction R03857.
Step 10: 2-trans-Dodecenoyl-CoA <=> (S)-3-Hydroxydodecanoyl-CoA. (S)-3-Hydroxydodecanoyl-CoA <=> 2-trans-Dodecenoyl-CoA + H2O (R04170, EC 4.2.1.17). Catalysed by enoyl-CoA hydratase: NF868_11740.
Step 11: (S)-3-Hydroxydodecanoyl-CoA <=> 3-Oxododecanoyl-CoA. (S)-3-Hydroxydodecanoyl-CoA + NAD+ <=> 3-Oxododecanoyl-CoA + NADH + H+ (R04741, EC 1.1.1.35). Catalysed by 3-hydroxyacyl-CoA dehydrogenase: NF868_13870.
Step 12: 3-Oxododecanoyl-CoA <=> Decanoyl-CoA + Acetyl-CoA. Decanoyl-CoA + Acetyl-CoA <=> CoA + 3-Oxododecanoyl-CoA (R04742, EC 2.3.1.16). Catalysed by acetyl-CoA acyltransferase: NF868_13865.
Step 13: Decanoyl-CoA <=> trans-Dec-2-enoyl-CoA. Reaction R04754.
Step 14: trans-Dec-2-enoyl-CoA <=> (S)-Hydroxydecanoyl-CoA. (S)-Hydroxydecanoyl-CoA <=> trans-Dec-2-enoyl-CoA + H2O (R04744, EC 4.2.1.17). Catalysed by enoyl-CoA hydratase: NF868_11740.
Step 15: (S)-Hydroxydecanoyl-CoA <=> 3-Oxodecanoyl-CoA. (S)-Hydroxydecanoyl-CoA + NAD+ <=> 3-Oxodecanoyl-CoA + NADH + H+ (R04743, EC 1.1.1.35). Catalysed by 3-hydroxyacyl-CoA dehydrogenase: NF868_13870.
Step 16: 3-Oxodecanoyl-CoA <=> Octanoyl-CoA + Acetyl-CoA. Octanoyl-CoA + Acetyl-CoA <=> CoA + 3-Oxodecanoyl-CoA (R03778, EC 2.3.1.16). Catalysed by acetyl-CoA acyltransferase: NF868_13865.
Step 17: Octanoyl-CoA <=> trans-Oct-2-enoyl-CoA. Reaction R03777.
Step 18: trans-Oct-2-enoyl-CoA <=> (S)-3-Hydroxyoctanoyl-CoA. (S)-3-Hydroxyoctanoyl-CoA <=> trans-Oct-2-enoyl-CoA + H2O (R04746, EC 4.2.1.17). Catalysed by enoyl-CoA hydratase: NF868_11740.
Step 19: (S)-3-Hydroxyoctanoyl-CoA <=> 3-Oxooctanoyl-CoA. (S)-3-Hydroxyoctanoyl-CoA + NAD+ <=> 3-Oxooctanoyl-CoA + NADH + H+ (R04745, EC 1.1.1.35). Catalysed by 3-hydroxyacyl-CoA dehydrogenase: NF868_13870.
Step 20: 3-Oxooctanoyl-CoA <=> Hexanoyl-CoA + Acetyl-CoA. Hexanoyl-CoA + Acetyl-CoA <=> CoA + 3-Oxooctanoyl-CoA (R04747, EC 2.3.1.16). Catalysed by acetyl-CoA acyltransferase: NF868_13865.
Step 21: Hexanoyl-CoA <=> trans-Hex-2-enoyl-CoA. Reaction R04751.
Step 22: trans-Hex-2-enoyl-CoA <=> (S)-Hydroxyhexanoyl-CoA. Reaction R04749.
Step 23: (S)-Hydroxyhexanoyl-CoA <=> 3-Oxohexanoyl-CoA. (S)-Hydroxyhexanoyl-CoA + NAD+ <=> 3-Oxohexanoyl-CoA + NADH + H+ (R04748, EC 1.1.1.35). Catalysed by 3-hydroxyacyl-CoA dehydrogenase: NF868_13870.
Step 24: 3-Oxohexanoyl-CoA <=> Butanoyl-CoA + Acetyl-CoA. Acetyl-CoA + Butanoyl-CoA <=> CoA + 3-Oxohexanoyl-CoA (R01177, EC 2.3.1.16, 2.3.1.9). Catalysed by acetyl-CoA C-acetyltransferase: NF868_10695; acetyl-CoA acyltransferase: NF868_13865.
Step 25: Butanoyl-CoA <=> Crotonoyl-CoA. Reaction R01175.
Step 26: Crotonoyl-CoA <=> (S)-3-Hydroxybutanoyl-CoA. (S)-3-Hydroxybutanoyl-CoA <=> Crotonoyl-CoA + H2O (R03026, EC 4.2.1.17). Catalysed by enoyl-CoA hydratase: NF868_11740.
Step 27: (S)-3-Hydroxybutanoyl-CoA <=> Acetoacetyl-CoA. (S)-3-Hydroxybutanoyl-CoA + NAD+ <=> Acetoacetyl-CoA + NADH + H+ (R01975, EC 1.1.1.35). Catalysed by 3-hydroxyacyl-CoA dehydrogenase: NF868_13870.
Step 28: Acetoacetyl-CoA <=> Acetyl-CoA. 2 Acetyl-CoA <=> CoA + Acetoacetyl-CoA (R00238, EC 2.3.1.16, 2.3.1.9). Catalysed by acetyl-CoA C-acetyltransferase: NF868_10695; acetyl-CoA acyltransferase: NF868_13865.

Heme biosynthesis, plants and bacteria, glutamate => heme (module M00121, partly present):
Step 1: L-Glutamate <=> L-Glutamyl-tRNA(Glu). tRNA(Glu) + L-Glutamate + ATP <=> L-Glutamyl-tRNA(Glu) + Diphosphate + AMP (R05578, EC 6.1.1.24). Catalysed by nondiscriminating glutamyl-tRNA synthetase: gltX (NF868_00620).
Step 2: L-Glutamyl-tRNA(Glu) <=> (S)-4-Amino-5-oxopentanoate. Reaction R04109 (hemA), as in step 1 of module M00926.
Step 3: (S)-4-Amino-5-oxopentanoate <=> 5-Aminolevulinate. Reaction R02272 (NF868_03660, hemL), as in step 2 of module M00926.
Step 4: 5-Aminolevulinate <=> Porphobilinogen. Reaction R00036 (hemB), as in step 3 of module M00926.
Step 5: Porphobilinogen <=> Hydroxymethylbilane. Reaction R00084 (hemC), as in step 4 of module M00926.
Step 6: Hydroxymethylbilane <=> Uroporphyrinogen III. Reaction R03165 (NF868_08110, NF868_11090), as in step 5 of module M00926.
Step 7: Uroporphyrinogen III <=> Coproporphyrinogen III. Reaction R03197 (hemE), as in step 6 of module M00926.
Step 8: Coproporphyrinogen III <=> Protoporphyrinogen IX. Coproporphyrinogen III + 2 S-Adenosyl-L-methionine <=> Protoporphyrinogen IX + 2 CO2 + 2 L-Methionine + 2 5'-Deoxyadenosine (R06895, EC 1.3.98.3). Catalysed by oxygen-independent coproporphyrinogen III oxidase: NF868_04250, hemW (NF868_10420).
Step 9: Protoporphyrinogen IX <=> Protoporphyrin. Protoporphyrinogen IX + 3 Oxygen <=> Protoporphyrin + 3 Hydrogen peroxide (R03222, EC 1.3.3.4). Catalysed by protoporphyrinogen/coproporphyrinogen III oxidase: hemY.
Step 10: Protoporphyrin <=> Heme. Protoporphyrin + Fe2+ <=> Heme + 2 H+ (R00310, EC 4.98.1.1). Catalysed by protoporphyrin/coproporphyrin ferrochelatase: hemH.

Lysine biosynthesis, succinyl-DAP pathway, aspartate => lysine (module M00016, partly present):
Step 1: L-Aspartate <=> 4-Phospho-L-aspartate. Reaction R00480 (NF868_01875, dapG, NF868_11715), as in step 1 of module M00017.
Step 2: 4-Phospho-L-aspartate <=> L-Aspartate 4-semialdehyde. Reaction R02291 (asd), as in step 2 of module M00017.
Step 3: L-Aspartate 4-semialdehyde <=> (2S,4S)-4-Hydroxy-2,3,4,5-tetrahydrodipicolinate. Reaction R10147 (NF868_01625, dapA), as in step 3 of module M00525.
Step 4: (2S,4S)-4-Hydroxy-2,3,4,5-tetrahydrodipicolinate <=> 2,3,4,5-Tetrahydrodipicolinate. Reaction R04198 (dapB), as in step 4 of module M00525. Alternatively: Reaction R04199 (dapB), as in step 4 of module M00525.
Step 5: 2,3,4,5-Tetrahydrodipicolinate <=> N-Succinyl-2-L-amino-6-oxoheptanedioate. Reaction R04365.
Step 6: N-Succinyl-2-L-amino-6-oxoheptanedioate <=> N-Succinyl-LL-2,6-diaminoheptanedioate. N-Succinyl-LL-2,6-diaminoheptanedioate + 2-Oxoglutarate <=> N-Succinyl-2-L-amino-6-oxoheptanedioate + L-Glutamate (R04475, EC 2.6.1.17). Catalysed by acetylornithine/N-succinyldiaminopimelate aminotransferase: NF868_04980.
